reconA (resendislab/Modeling_Heterogeneity_Cancer_Metabolism_MICOM): Oxidative phosphorylation
Organism: Homo sapiens
3 reactions and 23 genes.

- FAD + sn-glycerol 3-phosphate(2-) → FADH2(2-) + glycerone phosphate(2-) in the mitochondrion. glycerophosphate shuttle for trasnfer of reducing equivalents, no gene assigned.
- dioxygen + 4 ferrocytochrome c + 4 proton → 2 water + 4 ferricytochrome c in the mitochondrion. cytochrome c oxidase, mitochondrial Complex IV (EC 1.9.3.1), encoded by (UQCRB and UQCRC1 and UQCRC2 and UQCRFS1 and UQCRH and COX4I1 and COX5A and COX5B and COX6A1 and COX6A2 and COX6B1 and COX6C and COX7A2 and COX7B and COX7C and COX8A and COX7B2 and COX8C and CYC1 and UQCRQ and UQCR11 and UQCR10 and MT-CYB) or (UQCRB and UQCRC1 and UQCRC2 and UQCRFS1 and UQCRH and CYC1 and UQCRQ and UQCR11 and UQCR10 and MT-CYB).
- 2 proton [mitochondrion] + 2 ferricytochrome c [mitochondrion] + ubiquinol-10 [mitochondrion] → 4 proton [mitochondrial intermembrane space] + coenzyme Q10 [mitochondrion] + 2 ferrocytochrome c [mitochondrion]. ubiquinol-6 cytochrome c reductase, Complex III, encoded by UQCRB and UQCRC1 and UQCRC2 and UQCRFS1 and UQCRH and CYC1 and UQCRQ and UQCR11 and UQCR10 and MT-CYB. PMID 10453733, 11047755. INVALID ECO TERM: IFH

Genes: UQCRB, UQCRC1, UQCRC2, UQCRFS1, UQCRH, COX4I1, COX5A, COX5B, COX6A1, COX6A2, COX6B1, COX6C, COX7A2, COX7B, COX7C, COX8A, COX7B2, COX8C, CYC1, UQCRQ, UQCR11, UQCR10, MT-CYB